One subsystem of Gut microbiome atlas model msp_0196, a genome-scale metabolic model of Alistipes shahii (metagenomic species pangenome msp_0196): 6 reactions.
The model file names no subsystems; reactions are grouped by the subsystem or pathway that their identifiers have in BiGG, VMH, KEGG or MetaCyc, so a group may be only a fragment of its pathway.

1. beta-D-Galactosyl-1,4-beta-D-glucosylceramide galactohydrolase, EC 3.2.1.23
   H2O + LacCer => beta D-Galactose + Glucocerebroside  (cytosol)

2. D-Glucosyl-N-acylsphingosine glucohydrolase, EC 3.2.1.45
   H2O + Glucocerebroside => D-Glucose + Ceramide  (cytosol)

3. Acylneuraminyl hydrolase, EC 3.2.1.18
   H2O + GM4 => Neu5Ac + Cerebroside  (cytosol)

4. Sulfatide sulfohydrolase, EC 3.1.6.1, 3.1.6.8
   H2O + Sulfatide => Sulfate + H+ + Cerebroside  (cytosol)

5. beta-D-Galactosyl-1,4-beta-D-glucosylceramide galactohydrolase, EC 3.2.1.23
   H2O + LacCer => Galactose + Glucocerebroside  (cytosol)

6. Digalactosylceramide galactohydrolase, EC 3.2.1.22
   H2O + Digalactosylceramide => Galactose + Cerebroside  (cytosol)

Subsystem: Sphingolipid metabolism